model_aferrooxidans_tese (ruirnunes/MicrobialCommunity): Metabolic pathways (part 1 of 3)
Organism: an organism or community that the file does not name
473 reactions and 336 genes.

reaction | equation | compartment | EC | gene rule | PMID
ATP + Sulfate <=> Diphosphate + Adenylyl sulfate | ATP + Sulfate ⇌ Diphosphate + Adenylyl sulfate | cytoplasmic | 2.7.7.4 | Afer_0396 | -
ATP + Adenylyl sulfate => ADP + 3'-Phosphoadenylyl sulfate | ATP + Adenylyl sulfate → ADP + 3'-Phosphoadenylyl sulfate | cytoplasmic | 2.7.1.25 | Afer_0396 | -
Thioredoxin + 3'-Phosphoadenylyl sulfate <=> Thioredoxin disulfide + Sulfite + Adenosine 3',5'-bisphosphate | Thioredoxin + 3'-Phosphoadenylyl sulfate ⇌ Thioredoxin disulfide + Sulfite + Adenosine 3',5'-bisphosphate | cytoplasmic | 1.8.4.8 | - | -
Sulfite + 6 Reduced ferredoxin + 6 H+ => Hydrogen sulfide + 6 Oxidized ferredoxin + 3 H2O | 6 Reduced ferredoxin + Sulfite + 6 H+ → 6 Oxidized ferredoxin + 3 H2O + Hydrogen sulfide | cytoplasmic | 1.8.7.1 | Afer_1377 | -
Hydrogen sulfide + L-Aspartate 4-semialdehyde + 2 Reduced ferredoxin + 2 H+ => L-Homocysteine + H2O + 2 Oxidized ferredoxin | L-Aspartate 4-semialdehyde + 2 Reduced ferredoxin + 2 H+ + Hydrogen sulfide → L-Homocysteine + 2 Oxidized ferredoxin + H2O | cytoplasmic | 2.8.1.16 | Afer_1840 | -
5-Methyltetrahydrofolate + L-Homocysteine => Tetrahydrofolate + L-Methionine | L-Homocysteine + 5-Methyltetrahydrofolate → L-Methionine + Tetrahydrofolate | cytoplasmic | 2.1.1.13 | Afer_0723 | -
ATP + L-Methionine + H2O => Orthophosphate + Diphosphate + S-Adenosyl-L-methionine | L-Methionine + ATP + H2O → Diphosphate + S-Adenosyl-L-methionine + Orthophosphate | cytoplasmic | 2.5.1.6 | Afer_1692 | -
Aminoimidazole ribotide + S-Adenosyl-L-methionine => 4-Amino-2-methyl-5-(phosphooxymethyl)pyrimidine + 5'-Deoxyadenosine + L-Methionine + Formate + CO | S-Adenosyl-L-methionine + Aminoimidazole ribotide → 5'-Deoxyadenosine + L-Methionine + CO + 4-Amino-2-methyl-5-(phosphooxymethyl)pyrimidine + Formate | cytoplasmic | 4.1.99.17 | Afer_1859 | -
ATP + 4-Amino-2-methyl-5-(phosphooxymethyl)pyrimidine => ADP + 4-Amino-5-hydroxymethyl-2-methylpyrimidine diphosphate | ATP + 4-Amino-2-methyl-5-(phosphooxymethyl)pyrimidine → 4-Amino-5-hydroxymethyl-2-methylpyrimidine diphosphate + ADP | cytoplasmic | 2.7.4.7 | Afer_1155 | -
4-Amino-5-hydroxymethyl-2-methylpyrimidine diphosphate + 2-(2-Carboxy-4-methylthiazol-5-yl)ethyl phosphate => Thiamin monophosphate + Diphosphate + CO2 | 4-Amino-5-hydroxymethyl-2-methylpyrimidine diphosphate + 2-(2-Carboxy-4-methylthiazol-5-yl)ethyl phosphate + H+ → Diphosphate + Thiamin monophosphate + CO2 | cytoplasmic | 2.5.1.3 | Afer_0711 | -
ATP + Thiamin monophosphate => ADP + Thiamin diphosphate | Thiamin monophosphate + ATP → ADP + Thiamin diphosphate | cytoplasmic | 2.7.4.16 | Afer_0692 | -
[Glycine cleavage system H]-N6-octanoyl-L-lysine + [Fe-S] cluster scaffold protein carrying a [4Fe-4S]2+ cluster + 2 S-Adenosyl-L-methionine + 2 Reduced [2Fe-2S] ferredoxin + 8 H+ <=> Dihydrolipoylprotein + [Fe-S] cluster scaffold protein + 2 Hydrogen sulfide + 4 Fe2+ + 2 L-Methionine + 2 5'-Deoxyadenosine + 2 Oxidized [2Fe-2S] ferredoxin | [Glycine cleavage system H]-N6-octanoyl-L-lysine + [Fe-S] cluster scaffold protein carrying a [4Fe-4S]2+ cluster + 2 S-Adenosyl-L-methionine + 2 Reduced [2Fe-2S] ferredoxin + 8 H+ ⇌ 2 L-Methionine + 2 5'-Deoxyadenosine + 2 Oxidized [2Fe-2S] ferredoxin + 4 Fe2+ + [Fe-S] cluster scaffold protein + Dihydrolipoylprotein + 2 Hydrogen sulfide | cytoplasmic | 2.8.1.8 | Afer_0719 | -
[Lipoyl-carrier protein E2]-N6-octanoyl-L-lysine + [Fe-S] cluster scaffold protein carrying a [4Fe-4S]2+ cluster + 2 S-Adenosyl-L-methionine + 2 Reduced [2Fe-2S] ferredoxin + 8 H+ <=> Enzyme N6-(dihydrolipoyl)lysine + [Fe-S] cluster scaffold protein + 2 Hydrogen sulfide + 4 Fe2+ + 2 L-Methionine + 2 5'-Deoxyadenosine + 2 Oxidized [2Fe-2S] ferredoxin | [Fe-S] cluster scaffold protein carrying a [4Fe-4S]2+ cluster + [Lipoyl-carrier protein E2]-N6-octanoyl-L-lysine + 2 S-Adenosyl-L-methionine + 2 Reduced [2Fe-2S] ferredoxin + 8 H+ ⇌ 2 L-Methionine + 2 5'-Deoxyadenosine + 2 Oxidized [2Fe-2S] ferredoxin + 4 Fe2+ + [Fe-S] cluster scaffold protein + Enzyme N6-(dihydrolipoyl)lysine + 2 Hydrogen sulfide | cytoplasmic | 2.8.1.8 | Afer_0719 | -
Fe-coproporphyrin III + 2 H+ <=> Coproporphyrin III + Fe2+ | Fe-coproporphyrin III + 2 H+ ⇌ Fe2+ + Coproporphyrin III | cytoplasmic | 4.99.1.9 | Afer_1519 | -
Thiosulfate + Menaquinol <=> HSO3- + Hydrogen sulfide + Menaquinone | Menaquinol-9 + Thiosulfate ⇌ HSO3- + Menaquinone-9 + Hydrogen sulfide | cytoplasmic | 1.8.5.5 | Afer_1020 | -
O-Acetyl-L-serine + Hydrogen sulfide => L-Cysteine + Acetate | O-Acetyl-L-serine + Hydrogen sulfide → L-Cysteine + Acetate | cytoplasmic | 2.5.1.65, 2.5.1.47 | Afer_1336 or Afer_0269 | -
ATP + Acetate + CoA => AMP + Diphosphate + Acetyl-CoA | Acetate + CoA + ATP → Diphosphate + AMP + Acetyl-CoA | cytoplasmic | 6.2.1.1 | Afer_1286 or Afer_1149 or Afer_1641 | -
Acetyl-CoA + Malonyl-[acyl-carrier protein] => Acetoacetyl-[acp] + CoA + CO2 | Malonyl-[acyl-carrier protein] + Acetyl-CoA → CoA + CO2 + Acetoacetyl-[acp] | cytoplasmic | 1.14.13.226 | - | -
Acetoacetyl-[acp] + NADPH + H+ => (3R)-3-Hydroxybutanoyl-[acyl-carrier protein] + NADP+ | NADPH + Acetoacetyl-[acp] + H+ → NADP+ + (3R)-3-Hydroxybutanoyl-[acyl-carrier protein] | cytoplasmic | 1.1.1.100, 2.3.1.86, 2.3.1.85 | Afer_1444 or Afer_1087 or Afer_1630 | -
(3R)-3-Hydroxybutanoyl-[acyl-carrier protein] => But-2-enoyl-[acyl-carrier protein] + H2O | (3R)-3-Hydroxybutanoyl-[acyl-carrier protein] → But-2-enoyl-[acyl-carrier protein] + H2O | cytoplasmic | 4.2.1.59, 2.3.1.86, 2.3.1.85 | Afer_1728 | -
But-2-enoyl-[acyl-carrier protein] + NADPH + H+ => Butyryl-[acp] + NADP+ | But-2-enoyl-[acyl-carrier protein] + NADPH + H+ → NADP+ + Butyryl-[acp] | cytoplasmic | 1.3.1.104, 1.3.1.10, 2.3.1.86, 2.3.1.85 | Afer_1057 | -
Butyryl-[acp] + Malonyl-[acyl-carrier protein] => 3-Oxohexanoyl-[acp] + CO2 + Acyl-carrier protein | Malonyl-[acyl-carrier protein] + Butyryl-[acp] → CO2 + 3-Oxohexanoyl-[acp] + Acyl-carrier protein | cytoplasmic | 2.3.1.179, 2.3.1.86, 2.3.1.85, 2.3.1.41 | Afer_1089 | -
3-Oxohexanoyl-[acp] + NADPH + H+ => (R)-3-Hydroxyhexanoyl-[acp] + NADP+ | NADPH + 3-Oxohexanoyl-[acp] + H+ → NADP+ + (R)-3-Hydroxyhexanoyl-[acp] | cytoplasmic | 1.1.1.100, 2.3.1.86, 2.3.1.85 | Afer_1444 or Afer_1087 or Afer_1630 | -
(R)-3-Hydroxyhexanoyl-[acp] => trans-Hex-2-enoyl-[acp] + H2O | (R)-3-Hydroxyhexanoyl-[acp] → H2O + trans-Hex-2-enoyl-[acp] | cytoplasmic | 4.2.1.59, 2.3.1.86, 2.3.1.85 | Afer_1728 | -
trans-Hex-2-enoyl-[acp] + NADPH + H+ => Hexanoyl-[acp] + NADP+ | NADPH + trans-Hex-2-enoyl-[acp] + H+ → Hexanoyl-[acp] + NADP+ | cytoplasmic | 1.3.1.104, 1.3.1.10, 2.3.1.86, 2.3.1.85 | Afer_1057 | -
Hexanoyl-[acp] + Malonyl-[acyl-carrier protein] => 3-Oxooctanoyl-[acp] + CO2 + Acyl-carrier protein | Hexanoyl-[acp] + Malonyl-[acyl-carrier protein] → 3-Oxooctanoyl-[acp] + CO2 + Acyl-carrier protein | cytoplasmic | 2.3.1.179, 2.3.1.86, 2.3.1.85, 2.3.1.41 | Afer_1089 | -
Octanoyl-[acp] + Glycine cleavage system H <=> [Glycine cleavage system H]-N6-octanoyl-L-lysine + Acyl-carrier protein | Octanoyl-[acp] + Glycine cleavage system H ⇌ [Glycine cleavage system H]-N6-octanoyl-L-lysine + Acyl-carrier protein | cytoplasmic | 2.3.1.181 | Afer_1254 | -
Octanoyl-[acp] + Lipoyl-carrier protein E2 <=> [Lipoyl-carrier protein E2]-N6-octanoyl-L-lysine + Acyl-carrier protein | Lipoyl-carrier protein E2 + Octanoyl-[acp] ⇌ [Lipoyl-carrier protein E2]-N6-octanoyl-L-lysine + Acyl-carrier protein | cytoplasmic | 2.3.1.181 | Afer_1254 | -
Malonyl-CoA + Acyl-carrier protein => CoA + Malonyl-[acyl-carrier protein] | Malonyl-CoA + Acyl-carrier protein → Malonyl-[acyl-carrier protein] + CoA | cytoplasmic | 2.3.1.86, 2.3.1.85, 2.3.1.39 | Afer_1085 | -
Tetradecanoyl-[acp] + Malonyl-[acyl-carrier protein] => 3-Oxohexadecanoyl-[acp] + CO2 + Acyl-carrier protein | Malonyl-[acyl-carrier protein] + Tetradecanoyl-[acp] → CO2 + 3-Oxohexadecanoyl-[acp] + Acyl-carrier protein | cytoplasmic | 2.3.1.179, 2.3.1.86, 2.3.1.85, 2.3.1.41 | Afer_1089 | -
3-Oxohexadecanoyl-[acp] + NADPH + H+ => (3R)-3-Hydroxypalmitoyl-[acyl-carrier protein] + NADP+ | NADPH + 3-Oxohexadecanoyl-[acp] + H+ → (3R)-3-Hydroxypalmitoyl-[acyl-carrier protein] + NADP+ | cytoplasmic | 1.1.1.100, 2.3.1.86, 2.3.1.85 | Afer_1444 or Afer_1087 or Afer_1630 | -
(3R)-3-Hydroxypalmitoyl-[acyl-carrier protein] => trans-Hexadec-2-enoyl-[acp] + H2O | (3R)-3-Hydroxypalmitoyl-[acyl-carrier protein] → trans-Hexadec-2-enoyl-[acp] + H2O | cytoplasmic | 4.2.1.59, 2.3.1.86, 2.3.1.85 | Afer_1728 | -
trans-Hexadec-2-enoyl-[acp] + NADPH + H+ => Hexadecanoyl-[acp] + NADP+ | NADPH + trans-Hexadec-2-enoyl-[acp] + H+ → NADP+ + Hexadecanoyl-[acp] | cytoplasmic | 1.3.1.104, 1.3.1.10, 2.3.1.86, 2.3.1.85 | Afer_1057 | -
Hexadecanoyl-[acp] + H2O => Acyl-carrier protein + Hexadecanoic acid | Hexadecanoyl-[acp] + H2O → Hexadecanoic acid + Acyl-carrier protein | cytoplasmic | 3.1.2.14, 2.3.1.85 | Afer_1834 | -
Acyl-[acyl-carrier protein] + Orthophosphate <=> Acyl phosphate + Acyl-carrier protein | Orthophosphate + Acyl-[acyl-carrier protein] ⇌ Acyl phosphate + Acyl-carrier protein | cytoplasmic | 1.14.99.1 | - | -
Acyl phosphate + sn-Glycerol 3-phosphate => 1-Acyl-sn-glycerol 3-phosphate + Orthophosphate | Acyl phosphate + sn-Glycerol 3-phosphate → Orthophosphate + 1-Acyl-sn-glycerol 3-phosphate | cytoplasmic | 2.3.1.275 | Afer_0883 | -
1-Acyl-sn-glycerol 3-phosphate + Acyl-CoA => Phosphatidate + CoA | Acyl-CoA + 1-Acyl-sn-glycerol 3-phosphate → Phosphatidate + CoA | cytoplasmic | 2.3.1.51 | Afer_1429 | -
Phosphatidate + H2O => 1,2-Diacyl-sn-glycerol + Orthophosphate | Phosphatidate + H2O → 1,2-Diacyl-sn-glycerol + Orthophosphate | cytoplasmic | 3.1.3.81, 3.1.3.4 | - | -
UDP-glucose + 1,2-Diacyl-sn-glycerol => UDP + 3-D-Glucosyl-1,2-diacylglycerol | 1,2-Diacyl-sn-glycerol + UDP-glucose → UDP + 3-D-Glucosyl-1,2-diacylglycerol | cytoplasmic | 2.4.1.336, 2.4.1.315 | Afer_0830 | -
3-D-Glucosyl-1,2-diacylglycerol + UDP-glucose => Diglucosyldiacylglycerol + UDP | 3-D-Glucosyl-1,2-diacylglycerol + UDP-glucose → UDP + Diglucosyldiacylglycerol | cytoplasmic | 2.4.1.315 | Afer_0830 | -
Phosphatidylglycerol + Diglucosyldiacylglycerol <=> 1,2-Diacyl-sn-glycerol + Glycerophosphoglycoglycerolipid | Phosphatidylglycerol + Diglucosyldiacylglycerol ⇌ 1,2-Diacyl-sn-glycerol + Glycerophosphoglycoglycerolipid | cytoplasmic | - | - | -
Glycerophosphoglycoglycerolipid <=> Lipoteichoic acid | Glycerophosphoglycoglycerolipid ⇌ Lipoteichoic acid | cytoplasmic | - | - | -
CTP + Phosphatidate => Diphosphate + CDP-diacylglycerol | CTP + Phosphatidate → CDP-diacylglycerol + Diphosphate | cytoplasmic | 2.7.7.41 | Afer_0630 | -
Phosphatidylglycerol + CDP-diacylglycerol => Cardiolipin + CMP | CDP-diacylglycerol + Phosphatidylglycerol → Cardiolipin + CMP | cytoplasmic | 2.7.8.41 | Afer_1122 | -
CDP-diacylglycerol + L-Serine => CMP + Phosphatidylserine | CDP-diacylglycerol + L-Serine → Phosphatidylserine + CMP | cytoplasmic | 2.7.8.8 | - | -
Phosphatidylserine => Phosphatidylethanolamine + CO2 | Phosphatidylserine → Phosphatidylethanolamine + CO2 | cytoplasmic | 4.1.1.65 | Afer_0625 | -
CDP-diacylglycerol + sn-Glycerol 3-phosphate => CMP + Phosphatidylglycerophosphate | CDP-diacylglycerol + sn-Glycerol 3-phosphate → Phosphatidylglycerophosphate + CMP | cytoplasmic | 2.7.8.5 | Afer_0651 | -
Phosphatidylglycerophosphate + H2O => Phosphatidylglycerol + Orthophosphate | Phosphatidylglycerophosphate + H2O → Phosphatidylglycerol + Orthophosphate | cytoplasmic | 3.1.3.27 | Afer_0759 | -
trans-Hexadec-2-enoyl-[acp] + NADH + H+ => Hexadecanoyl-[acp] + NAD+ | NADH + trans-Hexadec-2-enoyl-[acp] + H+ → NAD+ + Hexadecanoyl-[acp] | cytoplasmic | 1.3.1.9 | Afer_1232 | -
Decanoyl-[acp] + Malonyl-[acyl-carrier protein] => 3-Oxododecanoyl-[acp] + CO2 + Acyl-carrier protein | Malonyl-[acyl-carrier protein] + Decanoyl-[acp] → 3-Oxododecanoyl-[acp] + CO2 + Acyl-carrier protein | cytoplasmic | 2.3.1.179, 2.3.1.86, 2.3.1.85, 2.3.1.41 | Afer_1089 | -
3-Oxododecanoyl-[acp] + NADPH + H+ => (R)-3-Hydroxydodecanoyl-[acp] + NADP+ | NADPH + 3-Oxododecanoyl-[acp] + H+ → NADP+ + (R)-3-Hydroxydodecanoyl-[acp] | cytoplasmic | 1.1.1.100, 2.3.1.86, 2.3.1.85 | Afer_1444 or Afer_1087 or Afer_1630 | -
(R)-3-Hydroxydodecanoyl-[acp] => trans-Dodec-2-enoyl-[acp] + H2O | (R)-3-Hydroxydodecanoyl-[acp] → trans-Dodec-2-enoyl-[acp] + H2O | cytoplasmic | 4.2.1.59, 2.3.1.86, 2.3.1.85 | Afer_1728 | -
trans-Dodec-2-enoyl-[acp] + NADH + H+ => Dodecanoyl-[acyl-carrier protein] + NAD+ | trans-Dodec-2-enoyl-[acp] + NADH + H+ → NAD+ + Dodecanoyl-[acyl-carrier protein] | cytoplasmic | 1.3.1.9 | Afer_1232 | -
Dodecanoyl-[acyl-carrier protein] + Malonyl-[acyl-carrier protein] => 3-Oxotetradecanoyl-[acp] + CO2 + Acyl-carrier protein | Malonyl-[acyl-carrier protein] + Dodecanoyl-[acyl-carrier protein] → 3-Oxotetradecanoyl-[acp] + CO2 + Acyl-carrier protein | cytoplasmic | 2.3.1.179, 2.3.1.86, 2.3.1.85, 2.3.1.41 | Afer_1089 | -
3-Oxotetradecanoyl-[acp] + NADPH + H+ => (3R)-3-Hydroxytetradecanoyl-[acyl-carrier protein] + NADP+ | NADPH + 3-Oxotetradecanoyl-[acp] + H+ → NADP+ + (3R)-3-Hydroxytetradecanoyl-[acyl-carrier protein] | cytoplasmic | 1.1.1.100, 2.3.1.86, 2.3.1.85 | Afer_1444 or Afer_1087 or Afer_1630 | -
(3R)-3-Hydroxytetradecanoyl-[acyl-carrier protein] => trans-Tetradec-2-enoyl-[acp] + H2O | (3R)-3-Hydroxytetradecanoyl-[acyl-carrier protein] → trans-Tetradec-2-enoyl-[acp] + H2O | cytoplasmic | 4.2.1.59, 2.3.1.86, 2.3.1.85 | Afer_1728 | -
trans-Tetradec-2-enoyl-[acp] + NADPH + H+ => Tetradecanoyl-[acp] + NADP+ | trans-Tetradec-2-enoyl-[acp] + NADPH + H+ → NADP+ + Tetradecanoyl-[acp] | cytoplasmic | 1.3.1.104, 1.3.1.10, 2.3.1.86, 2.3.1.85 | Afer_1057 | -
Tetradecanoyl-[acp] + H2O => Acyl-carrier protein + Tetradecanoic acid | Tetradecanoyl-[acp] + H2O → Tetradecanoic acid + Acyl-carrier protein | cytoplasmic | 3.1.2.14 | Afer_1834 | -
trans-Tetradec-2-enoyl-[acp] + NADH + H+ => Tetradecanoyl-[acp] + NAD+ | trans-Tetradec-2-enoyl-[acp] + NADH + H+ → NAD+ + Tetradecanoyl-[acp] | cytoplasmic | 1.3.1.9 | Afer_1232 | -
trans-Dodec-2-enoyl-[acp] + NADPH + H+ => Dodecanoyl-[acyl-carrier protein] + NADP+ | trans-Dodec-2-enoyl-[acp] + NADPH + H+ → NADP+ + Dodecanoyl-[acyl-carrier protein] | cytoplasmic | 1.3.1.104, 1.3.1.10, 2.3.1.86, 2.3.1.85 | Afer_1057 | -
Octanoyl-[acp] + Malonyl-[acyl-carrier protein] => 3-Oxodecanoyl-[acp] + CO2 + Acyl-carrier protein | Malonyl-[acyl-carrier protein] + Octanoyl-[acp] → 3-Oxodecanoyl-[acp] + CO2 + Acyl-carrier protein | cytoplasmic | 2.3.1.179, 2.3.1.86, 2.3.1.85, 2.3.1.41 | Afer_1089 | -
3-Oxodecanoyl-[acp] + NADPH => (3R)-3-Hydroxydecanoyl-[acyl-carrier protein] + NADP+ | NADPH + 3-Oxodecanoyl-[acp] + H+ → NADP+ + (3R)-3-Hydroxydecanoyl-[acyl-carrier protein] | cytoplasmic | 1.1.1.100, 2.3.1.86, 2.3.1.85 | Afer_1444 or Afer_1087 or Afer_1630 | -
(3R)-3-Hydroxydecanoyl-[acyl-carrier protein] => trans-Dec-2-enoyl-[acp] + H2O | (3R)-3-Hydroxydecanoyl-[acyl-carrier protein] → trans-Dec-2-enoyl-[acp] + H2O | cytoplasmic | 4.2.1.59, 2.3.1.86, 2.3.1.85 | Afer_1728 | -
trans-Dec-2-enoyl-[acp] + NADPH + H+ => Decanoyl-[acp] + NADP+ | NADPH + trans-Dec-2-enoyl-[acp] + H+ → NADP+ + Decanoyl-[acp] | cytoplasmic | 1.3.1.104, 1.3.1.10, 2.3.1.86, 2.3.1.85 | Afer_1057 | -
trans-Dec-2-enoyl-[acp] + NADH + H+ => Decanoyl-[acp] + NAD+ | trans-Dec-2-enoyl-[acp] + NADH + H+ → Decanoyl-[acp] + NAD+ | cytoplasmic | 1.3.1.9 | Afer_1232 | -
Acyl-[acyl-carrier protein] + Malonyl-[acyl-carrier protein] => 3-Oxoacyl-[acyl-carrier protein] + CO2 + Acyl-carrier protein | Malonyl-[acyl-carrier protein] + Acyl-[acyl-carrier protein] → CO2 + 3-Oxoacyl-[acyl-carrier protein] + Acyl-carrier protein | cytoplasmic | 2.3.1.179, 2.3.1.41 | Afer_1089 | -
(3R)-3-Hydroxyacyl-[acyl-carrier protein] + NADP+ <=> 3-Oxoacyl-[acyl-carrier protein] + NADPH + H+ | NADP+ + (3R)-3-Hydroxyacyl-[acyl-carrier protein] ⇌ NADPH + 3-Oxoacyl-[acyl-carrier protein] + H+ | cytoplasmic | 1.1.1.100 | Afer_1087 or Afer_1630 or Afer_1444 | -
ATP + Octanoic acid + Lipoyl-carrier protein E2 <=> [Lipoyl-carrier protein E2]-N6-octanoyl-L-lysine + AMP + Diphosphate | Octanoic acid + Lipoyl-carrier protein E2 + ATP ⇌ Diphosphate + [Lipoyl-carrier protein E2]-N6-octanoyl-L-lysine + AMP | cytoplasmic | 6.3.1.20 | Afer_1056 or Afer_1054 | -
trans-Hex-2-enoyl-[acp] + NADH + H+ => Hexanoyl-[acp] + NAD+ | NADH + trans-Hex-2-enoyl-[acp] + H+ → Hexanoyl-[acp] + NAD+ | cytoplasmic | 1.3.1.9 | Afer_1232 | -
But-2-enoyl-[acyl-carrier protein] + NADH + H+ => Butyryl-[acp] + NAD+ | But-2-enoyl-[acyl-carrier protein] + NADH + H+ → NAD+ + Butyryl-[acp] | cytoplasmic | 1.3.1.9 | Afer_1232 | -
Tetradecanoyl-CoA + Acetyl-CoA <=> CoA + 3-Oxopalmitoyl-CoA | Tetradecanoyl-CoA + Acetyl-CoA ⇌ 3-Oxopalmitoyl-CoA + CoA | cytoplasmic | 2.3.1.155, 2.3.1.16 | Afer_0085 or Afer_1370 or Afer_0261 | -
(S)-3-Hydroxyhexadecanoyl-CoA + NAD+ <=> 3-Oxopalmitoyl-CoA + NADH + H+ | NAD+ + (S)-3-Hydroxyhexadecanoyl-CoA ⇌ 3-Oxopalmitoyl-CoA + NADH + H+ | cytoplasmic | 1.1.1.211, 1.1.1.35 | Afer_0222 or Afer_1375 or Afer_1779 or Afer_0715 or Afer_1527 | -
Propanoyl-CoA + Acetyl-CoA <=> CoA + 2-Methylacetoacetyl-CoA | Propanoyl-CoA + Acetyl-CoA ⇌ 2-Methylacetoacetyl-CoA + CoA | cytoplasmic | 2.3.1.9, 2.3.1.16 | Afer_0261 or Afer_0085 or Afer_1370 or Afer_0106 | -
(2S,3S)-3-Hydroxy-2-methylbutanoyl-CoA + NAD+ <=> 2-Methylacetoacetyl-CoA + NADH + H+ | (2S,3S)-3-Hydroxy-2-methylbutanoyl-CoA + NAD+ ⇌ 2-Methylacetoacetyl-CoA + NADH + H+ | cytoplasmic | 1.1.1.35, 1.1.1.178 | Afer_1779 or Afer_0222 or Afer_1527 or Afer_0715 or Afer_0715 or Afer_1375 | -
Acetyl-CoA + H2O + Oxaloacetate => Citrate + CoA | Oxaloacetate + H2O + Acetyl-CoA → CoA + Citrate | cytoplasmic | 2.3.3.3, 2.3.3.1 | Afer_1835 | -
Citrate <=> cis-Aconitate + H2O | Citrate ⇌ cis-Aconitate + H2O | cytoplasmic | 4.2.1.3 | Afer_1408 | -
Isocitrate <=> cis-Aconitate + H2O | Isocitrate ⇌ cis-Aconitate + H2O | cytoplasmic | 4.2.1.3 | Afer_1408 | -
Citrate <=> Isocitrate | Citrate ⇌ Isocitrate | cytoplasmic | 4.2.1.3 | Afer_1408 | -
Isocitrate + NADP+ <=> Oxalosuccinate + NADPH + H+ | NADP+ + Isocitrate ⇌ Oxalosuccinate + NADPH + H+ | cytoplasmic | 1.1.1.42 | Afer_1881 | -
Oxalosuccinate <=> 2-Oxoglutarate + CO2 | Oxalosuccinate ⇌ CO2 + 2-Oxoglutarate | cytoplasmic | 1.1.1.42 | Afer_1881 | -
N-Acetylornithine + 2-Oxoglutarate <=> N-Acetyl-L-glutamate 5-semialdehyde + L-Glutamate | N-Acetylornithine + 2-Oxoglutarate ⇌ N-Acetyl-L-glutamate 5-semialdehyde + L-Glutamate | cytoplasmic | 2.6.1.11 | Afer_0941 or Afer_0575 or Afer_1662 or Afer_0700 | -
N-Acetyl-L-glutamate 5-semialdehyde + Orthophosphate + NADP+ <=> N-Acetyl-L-glutamate 5-phosphate + NADPH + H+ | NADP+ + N-Acetyl-L-glutamate 5-semialdehyde + Orthophosphate ⇌ NADPH + N-Acetyl-L-glutamate 5-phosphate + H+ | cytoplasmic | 1.2.1.38 | Afer_1665 | -
ATP + N-Acetyl-L-glutamate <=> ADP + N-Acetyl-L-glutamate 5-phosphate | N-Acetyl-L-glutamate + ATP ⇌ ADP + N-Acetyl-L-glutamate 5-phosphate | cytoplasmic | 2.7.2.8 | Afer_1663 | -
L-Glutamine + D-Fructose 6-phosphate <=> L-Glutamate + D-Glucosamine 6-phosphate | L-Glutamine + D-Fructose 6-phosphate ⇌ D-Glucosamine 6-phosphate + L-Glutamate | cytoplasmic | 2.6.1.16 | Afer_0432 | -
alpha-D-Glucosamine 1-phosphate <=> D-Glucosamine 6-phosphate | alpha-D-Glucosamine 1-phosphate ⇌ D-Glucosamine 6-phosphate | cytoplasmic | 5.4.2.10 | Afer_0431 | -
L-Glutamate <=> D-Glutamate | L-Glutamate ⇌ D-Glutamate | cytoplasmic | 5.1.1.3 | Afer_1752 | -
ATP + UDP-N-acetylmuramoyl-L-alanine + D-Glutamate => ADP + Orthophosphate + UDP-N-acetylmuramoyl-L-alanyl-D-glutamate | D-Glutamate + ATP + UDP-N-acetylmuramoyl-L-alanine → ADP + UDP-N-acetylmuramoyl-L-alanyl-D-glutamate + Orthophosphate | cytoplasmic | 6.3.2.9 | Afer_1247 | -
ATP + UDP-N-acetylmuramoyl-L-alanyl-D-glutamate + meso-2,6-Diaminoheptanedioate => ADP + Orthophosphate + UDP-N-acetylmuramoyl-L-alanyl-gamma-D-glutamyl-meso-2,6-diaminopimelate | UDP-N-acetylmuramoyl-L-alanyl-D-glutamate + ATP + meso-2,6-Diaminoheptanedioate → ADP + UDP-N-acetylmuramoyl-L-alanyl-gamma-D-glutamyl-meso-2,6-diaminopimelate + Orthophosphate | cytoplasmic | 6.3.2.13 | Afer_1249 or Afer_1816 | -
ATP + UDP-N-acetylmuramoyl-L-alanyl-gamma-D-glutamyl-meso-2,6-diaminopimelate + D-Alanyl-D-alanine => ADP + Orthophosphate + UDP-N-acetylmuramoyl-L-alanyl-D-glutamyl-6-carboxy-L-lysyl-D-alanyl-D-alanine | UDP-N-acetylmuramoyl-L-alanyl-gamma-D-glutamyl-meso-2,6-diaminopimelate + ATP + D-Alanyl-D-alanine → ADP + UDP-N-acetylmuramoyl-L-alanyl-D-glutamyl-6-carboxy-L-lysyl-D-alanyl-D-alanine + Orthophosphate | cytoplasmic | 6.3.2.10 | Afer_0598 | -
ATP + L-Glutamate + L-Cysteine => ADP + Orthophosphate + gamma-L-Glutamyl-L-cysteine | L-Cysteine + ATP + L-Glutamate → ADP + gamma-L-Glutamyl-L-cysteine + Orthophosphate | cytoplasmic | 6.3.2.2 | Afer_1668 | -
ATP + gamma-L-Glutamyl-L-cysteine + Glycine => ADP + Orthophosphate + Glutathione | Glycine + gamma-L-Glutamyl-L-cysteine + ATP → ADP + Orthophosphate + Glutathione | cytoplasmic | 6.3.2.3 | - | -
Hydrogen peroxide + 2 Glutathione => Glutathione disulfide + 2 H2O | Hydrogen peroxide + 2 Glutathione → Glutathione disulfide + 2 H2O | cytoplasmic | 1.11.1.9 | Afer_1201 | -
Glutathione disulfide + NADPH + H+ => 2 Glutathione + NADP+ | NADPH + Glutathione disulfide + H+ → NADP+ + 2 Glutathione | cytoplasmic | 1.8.1.7 | Afer_2009 | -
Glutathione + H2O => Cys-Gly + L-Glutamate | H2O + Glutathione → Cys-Gly + L-Glutamate | cytoplasmic | 3.4.19.13 | Afer_0697 | -
Cys-Gly + H2O => L-Cysteine + Glycine | Cys-Gly + H2O → L-Cysteine + Glycine | cytoplasmic | 3.4.11.2, 3.4.11.1, 3.4.11.23 | Afer_0724 | -
L-Cysteine + H2O => Hydrogen sulfide + Pyruvate + Ammonia | L-Cysteine + H2O → Ammonia + Pyruvate + Hydrogen sulfide | cytoplasmic | 4.4.1.13, 4.4.1.28, 4.4.1.1 | Afer_1495 | -
O-Phospho-L-serine + Hydrogen sulfide => L-Cysteine + Orthophosphate | O-Phospho-L-serine + Hydrogen sulfide → L-Cysteine + Orthophosphate | cytoplasmic | 2.5.1.65, 2.5.1.47 | Afer_1336 or Afer_0269 | -
CTP + D-4'-Phosphopantothenate + L-Cysteine => CMP + Diphosphate + (R)-4'-Phosphopantothenoyl-L-cysteine | L-Cysteine + CTP + D-4'-Phosphopantothenate → Diphosphate + CMP + (R)-4'-Phosphopantothenoyl-L-cysteine | cytoplasmic | 6.3.2.5 | Afer_1693 | -
(R)-4'-Phosphopantothenoyl-L-cysteine => Pantetheine 4'-phosphate + CO2 | (R)-4'-Phosphopantothenoyl-L-cysteine → CO2 + Pantetheine 4'-phosphate | cytoplasmic | 4.1.1.36 | Afer_1693 | -
ATP + Pantetheine 4'-phosphate => Diphosphate + Dephospho-CoA | ATP + Pantetheine 4'-phosphate → Diphosphate + Dephospho-CoA | cytoplasmic | 2.7.7.3 | Afer_1514 | -
ATP + Dephospho-CoA => ADP + CoA | Dephospho-CoA + ATP → ADP + CoA | cytoplasmic | 2.7.1.24 | Afer_1011 | -
NAD+ + Glycine + Hydrogen sulfide => Nicotinamide + ADP-5-ethyl-4-methylthiazole-2-carboxylate + 3 H2O | Glycine + NAD+ + Hydrogen sulfide → Nicotinamide + ADP-5-ethyl-4-methylthiazole-2-carboxylate + 3 H2O + H+ | cytoplasmic | - | - | -
ADP-5-ethyl-4-methylthiazole-2-carboxylate + H2O <=> 2-(2-Carboxy-4-methylthiazol-5-yl)ethyl phosphate + AMP | ADP-5-ethyl-4-methylthiazole-2-carboxylate + H2O ⇌ AMP + 2-(2-Carboxy-4-methylthiazol-5-yl)ethyl phosphate | cytoplasmic | - | - | -
Nicotinamide + H2O => Nicotinate + Ammonia | Nicotinamide + H2O → Ammonia + Nicotinate | cytoplasmic | 2.7.7.43 | - | -
Nicotinate + 5-Phospho-alpha-D-ribose 1-diphosphate + ATP + H2O + H+ => Nicotinate D-ribonucleotide + Diphosphate + ADP + Orthophosphate | ATP + H2O + 5-Phospho-alpha-D-ribose 1-diphosphate + H+ + Nicotinate → ADP + Diphosphate + Nicotinate D-ribonucleotide + Orthophosphate | cytoplasmic | 6.3.4.21 | Afer_1559 | -
ATP + Nicotinate D-ribonucleotide => Diphosphate + Deamino-NAD+ | Nicotinate D-ribonucleotide + ATP → Diphosphate + Deamino-NAD+ | cytoplasmic | 2.7.7.18, 2.7.7.1 | Afer_0790 | -
ATP + Deamino-NAD+ + Ammonia => AMP + Diphosphate + NAD+ | Ammonia + Deamino-NAD+ + ATP → Diphosphate + AMP + NAD+ | cytoplasmic | 6.3.1.5, 6.3.5.1 | Afer_0246 | -
L-Alanine + NAD+ + H2O <=> Pyruvate + Ammonia + NADH + H+ | L-Alanine + NAD+ + H2O ⇌ Ammonia + NADH + Pyruvate + H+ | cytoplasmic | 1.4.1.1 | Afer_0698 | -
Pyruvate + CoA + NAD+ => Acetyl-CoA + CO2 + NADH + H+ | CoA + NAD+ + Pyruvate → CO2 + NADH + Acetyl-CoA + H+ | cytoplasmic | 1.2.4.1, 2.3.1.12, 1.8.1.4 | Afer_0824 or Afer_0713 or Afer_0825 or Afer_0717 or Afer_0826 or Afer_0823 or Afer_0293 | -
Acetyl-CoA + Butanoyl-CoA <=> CoA + 3-Oxohexanoyl-CoA | Butanoyl-CoA + Acetyl-CoA ⇌ 3-Oxohexanoyl-CoA + CoA | cytoplasmic | 2.3.1.9, 2.3.1.16 | Afer_1370 or Afer_0106 or Afer_0085 or Afer_0261 | -
(S)-Hydroxyhexanoyl-CoA + NAD+ <=> 3-Oxohexanoyl-CoA + NADH + H+ | (S)-Hydroxyhexanoyl-CoA + NAD+ ⇌ 3-Oxohexanoyl-CoA + NADH + H+ | cytoplasmic | 1.1.1.211, 1.1.1.35 | Afer_0222 or Afer_1375 or Afer_1527 | -
ATP + Acetate + CoA <=> ADP + Acetyl-CoA + Orthophosphate | Acetate + CoA + ATP ⇌ ADP + Orthophosphate + Acetyl-CoA | cytoplasmic | 6.2.1.13 | Afer_1200 | -
L-Serine + Acetyl-CoA => O-Acetyl-L-serine + CoA | L-Serine + Acetyl-CoA → O-Acetyl-L-serine + CoA | cytoplasmic | 6.2.1.63 | - | -
Acetyl-CoA + 3-Methyl-2-oxobutanoic acid + H2O => alpha-Isopropylmalate + CoA | H2O + 3-Methyl-2-oxobutanoic acid + Acetyl-CoA → CoA + alpha-Isopropylmalate | cytoplasmic | 2.3.3.13 | Afer_1529 | -
alpha-Isopropylmalate <=> 2-Isopropylmaleate + H2O | alpha-Isopropylmalate ⇌ H2O + 2-Isopropylmaleate | cytoplasmic | 4.2.1.33 | Afer_1534 or Afer_1533 | -
(2R,3S)-3-Isopropylmalate <=> 2-Isopropylmaleate + H2O | (2R,3S)-3-Isopropylmalate ⇌ H2O + 2-Isopropylmaleate | cytoplasmic | 4.2.1.33 | Afer_1534 or Afer_1533 | -
2 Acetyl-CoA <=> CoA + Acetoacetyl-CoA | 2 Acetyl-CoA ⇌ Acetoacetyl-CoA + CoA | cytoplasmic | 2.3.1.9, 2.3.1.16 | Afer_0106 | -
(S)-3-Hydroxybutanoyl-CoA + NAD+ <=> Acetoacetyl-CoA + NADH + H+ | (S)-3-Hydroxybutanoyl-CoA + NAD+ ⇌ Acetoacetyl-CoA + NADH + H+ | cytoplasmic | 1.1.1.35 | Afer_1779 or Afer_0715 or Afer_0222 or Afer_1527 or Afer_1375 | -
Acetyl-CoA + H2O => CoA + Acetate | H2O + Acetyl-CoA → Acetate + CoA | cytoplasmic | 3.1.2.1 | Afer_1834 | -
ATP + Acetate <=> Diphosphate + Acetyl adenylate | Acetate + ATP ⇌ Diphosphate + Acetyl adenylate | cytoplasmic | 6.2.1.1 | Afer_1149 or Afer_1641 or Afer_1286 | -
Acetyl adenylate + CoA => AMP + Acetyl-CoA | CoA + Acetyl adenylate → AMP + Acetyl-CoA | cytoplasmic | 6.2.1.1 | Afer_1641 or Afer_1149 or Afer_1286 | -
Hexanoyl-CoA + Acetyl-CoA <=> CoA + 3-Oxooctanoyl-CoA | Hexanoyl-CoA + Acetyl-CoA ⇌ CoA + 3-Oxooctanoyl-CoA | cytoplasmic | 2.3.1.16 | Afer_1370 or Afer_0261 or Afer_0085 | -
(S)-3-Hydroxyoctanoyl-CoA + NAD+ <=> 3-Oxooctanoyl-CoA + NADH + H+ | NAD+ + (S)-3-Hydroxyoctanoyl-CoA ⇌ NADH + 3-Oxooctanoyl-CoA + H+ | cytoplasmic | 1.1.1.211, 1.1.1.35 | Afer_0222 or Afer_1375 or Afer_1527 | -
Decanoyl-CoA + Acetyl-CoA <=> CoA + 3-Oxododecanoyl-CoA | Decanoyl-CoA + Acetyl-CoA ⇌ CoA + 3-Oxododecanoyl-CoA | cytoplasmic | 2.3.1.16 | Afer_0261 or Afer_0085 or Afer_1370 | -
(S)-3-Hydroxydodecanoyl-CoA + NAD+ <=> 3-Oxododecanoyl-CoA + NADH + H+ | NAD+ + (S)-3-Hydroxydodecanoyl-CoA ⇌ NADH + 3-Oxododecanoyl-CoA + H+ | cytoplasmic | 1.1.1.211, 1.1.1.35 | Afer_0715 or Afer_1527 or Afer_1375 or Afer_1779 or Afer_0222 | -
Octanoyl-CoA + Acetyl-CoA <=> CoA + 3-Oxodecanoyl-CoA | Octanoyl-CoA + Acetyl-CoA ⇌ CoA + 3-Oxodecanoyl-CoA | cytoplasmic | 2.3.1.16 | Afer_0085 or Afer_0261 or Afer_1370 | -
(S)-Hydroxydecanoyl-CoA + NAD+ <=> 3-Oxodecanoyl-CoA + NADH + H+ | (S)-Hydroxydecanoyl-CoA + NAD+ ⇌ 3-Oxodecanoyl-CoA + NADH + H+ | cytoplasmic | 1.1.1.211, 1.1.1.35 | Afer_0222 or Afer_1375 or Afer_1527 | -
ATP + Acetyl-CoA + HCO3- => ADP + Orthophosphate + Malonyl-CoA | ATP + HCO3- + Acetyl-CoA + H+ → ADP + Orthophosphate + Malonyl-CoA | cytoplasmic | 6.4.1.2 | Afer_0730 or Afer_1032 | -
Acetyl-CoA + alpha-D-Glucosamine 1-phosphate => CoA + N-Acetyl-alpha-D-glucosamine 1-phosphate | alpha-D-Glucosamine 1-phosphate + Acetyl-CoA → CoA + N-Acetyl-alpha-D-glucosamine 1-phosphate | cytoplasmic | 2.3.1.157 | Afer_1564 or Afer_1599 | -
UTP + N-Acetyl-alpha-D-glucosamine 1-phosphate <=> Diphosphate + UDP-N-acetyl-alpha-D-glucosamine | UTP + N-Acetyl-alpha-D-glucosamine 1-phosphate ⇌ Diphosphate + UDP-N-acetyl-alpha-D-glucosamine | cytoplasmic | 2.7.7.23 | Afer_1564 or Afer_1599 | -
Phosphoenolpyruvate + UDP-N-acetyl-alpha-D-glucosamine => UDP-N-acetyl-3-(1-carboxyvinyl)-D-glucosamine + Orthophosphate | Phosphoenolpyruvate + UDP-N-acetyl-alpha-D-glucosamine → Orthophosphate + UDP-N-acetyl-3-(1-carboxyvinyl)-D-glucosamine | cytoplasmic | 2.5.1.7 | Afer_1781 | -
UDP-N-acetyl-3-(1-carboxyvinyl)-D-glucosamine + NADPH + H+ => UDP-N-acetylmuramate + NADP+ | NADPH + UDP-N-acetyl-3-(1-carboxyvinyl)-D-glucosamine + H+ → NADP+ + UDP-N-acetylmuramate | cytoplasmic | 1.3.1.98 | Afer_1243 | -
ATP + UDP-N-acetylmuramate + L-Alanine => ADP + Orthophosphate + UDP-N-acetylmuramoyl-L-alanine | L-Alanine + ATP + UDP-N-acetylmuramate → ADP + Orthophosphate + UDP-N-acetylmuramoyl-L-alanine | cytoplasmic | 2.1.1.107 | Afer_0251 | -
UDP-N-acetylmuramate + NAD+ => UDP-N-acetyl-3-(1-carboxyvinyl)-D-glucosamine + NADH + H+ | UDP-N-acetylmuramate + NAD+ → NADH + UDP-N-acetyl-3-(1-carboxyvinyl)-D-glucosamine + H+ | cytoplasmic | 1.3.1.98 | Afer_1243 | -
Lauroyl-CoA + Acetyl-CoA <=> CoA + 3-Oxotetradecanoyl-CoA | Lauroyl-CoA + Acetyl-CoA ⇌ 3-Oxotetradecanoyl-CoA + CoA | cytoplasmic | 2.3.1.16 | Afer_0085 or Afer_0261 or Afer_1370 | -
(S)-3-Hydroxytetradecanoyl-CoA + NAD+ <=> 3-Oxotetradecanoyl-CoA + NADH | NAD+ + (S)-3-Hydroxytetradecanoyl-CoA ⇌ 3-Oxotetradecanoyl-CoA + NADH + H+ | cytoplasmic | 1.1.1.211, 1.1.1.35 | Afer_1779 or Afer_1527 or Afer_1375 or Afer_0715 or Afer_0222 | -
Acetyl-CoA + Pyruvate + H2O => (R)-2-Methylmalate + CoA | H2O + Pyruvate + Acetyl-CoA → (R)-2-Methylmalate + CoA | cytoplasmic | 2.3.1.182 | Afer_1538 | -
(R)-2-Methylmalate <=> 2-Methylmaleate + H2O | (R)-2-Methylmalate ⇌ 2-Methylmaleate + H2O | cytoplasmic | 4.2.1.35 | Afer_1533 or Afer_1534 | -
2-Methylmaleate + H2O => D-erythro-3-Methylmalate | 2-Methylmaleate + H2O → D-erythro-3-Methylmalate | cytoplasmic | 4.2.1.35 | Afer_1534 or Afer_1533 | -
D-erythro-3-Methylmalate + NAD+ => 2-Oxobutanoate + CO2 + NADH + H+ | D-erythro-3-Methylmalate + NAD+ → 2-Oxobutanoate + CO2 + NADH + H+ | cytoplasmic | 1.1.1.85 | Afer_1984 or Afer_1536 | -
Pyruvate + 2-Oxobutanoate => (S)-2-Aceto-2-hydroxybutanoate + CO2 | 2-Oxobutanoate + Pyruvate → (S)-2-Aceto-2-hydroxybutanoate + CO2 | cytoplasmic | 2.2.1.6 | Afer_1547 or Afer_1546 or Afer_1601 | -
(S)-2-Aceto-2-hydroxybutanoate <=> (R)-3-Hydroxy-3-methyl-2-oxopentanoate | (S)-2-Aceto-2-hydroxybutanoate ⇌ (R)-3-Hydroxy-3-methyl-2-oxopentanoate | cytoplasmic | 1.1.1.86, 5.4.99.3 | Afer_1545 | -
(R)-3-Hydroxy-3-methyl-2-oxopentanoate + NADPH + H+ => (R)-2,3-Dihydroxy-3-methylpentanoate + NADP+ | NADPH + (R)-3-Hydroxy-3-methyl-2-oxopentanoate + H+ → NADP+ + (R)-2,3-Dihydroxy-3-methylpentanoate | cytoplasmic | 1.1.1.86 | Afer_1545 | -
(R)-2,3-Dihydroxy-3-methylpentanoate => (S)-3-Methyl-2-oxopentanoic acid + H2O | (R)-2,3-Dihydroxy-3-methylpentanoate → (S)-3-Methyl-2-oxopentanoic acid + H2O | cytoplasmic | 4.2.1.9 | Afer_1548 | -
L-Isoleucine + 2-Oxoglutarate <=> (S)-3-Methyl-2-oxopentanoic acid + L-Glutamate | L-Isoleucine + 2-Oxoglutarate ⇌ (S)-3-Methyl-2-oxopentanoic acid + L-Glutamate | cytoplasmic | 2.6.1.42 | Afer_1537 | -